BIOTIN METABOLISM in an organism or community that the file does not name
Subsystem of Reduced_model_CF_ZeLa_P4_Bio146 (LewisLabUCSD/iCHO3K), a genome-scale metabolic model of an organism or community that the file does not name. It holds 5 reactions and 2 genes.

1. biotin-[acetyl-CoA-carboxylase] ligase, EC 6.2.1.11, 6.3.4.10, 6.3.4.11
   atp c10h12n5o13p3 + H+ + biotin → diphosphate + biotinyl 5 amp c20h27n7o9ps  (cytosol)
   Genes: Hlcs

2. holocarboxylase synthestase (biotin protein ligase)
   apocarboxylase (lys residue) + biotinyl 5 amp c20h27n7o9ps → amp c10h12n5o7p + H+ + holocarboxylase (biotin covalent bound to lys residue of apoc)  (cytosol)
   Genes: Hlcs

3. proteolysis of apoC-Lys-btn
   h2o + holocarboxylase (biotin covalent bound to lys residue of apoc) → biocyt c + apocarboxlase (no lys residue)  (cytosol)

4. Apocarboxylase formation
   l-lysinium(1+) + apocarboxlase (no lys residue) → H+ + h2o + apocarboxylase (lys residue)  (cytosol)

5. biotinidase (biotin), nuclear, EC 3.5.1.12
   h2o + biocyt c → biotin + l-lysinium(1+)  (nucleus)
   Genes: Btd

Genes: Hlcs, Btd